Cardiolipin Biosynthesis CL(18:4(6Z,9Z,12Z,15Z)/20:4(5Z,8Z,11Z,14Z)/18:1(9Z)/20:2(11Z,14Z)) (SMP0335599)

Organism: Mus musculus
Category: Metabolite Pathway / Metabolic

Summary:
Cardiolipin (CL) is an important component of the inner mitochondrial membrane where it constitutes about 20% of the total lipid composition. It is essential for the optimal function of numerous enzymes that are involved in mitochondrial energy metabolism (Wikipedia). Cardiolipin biosynthesis occurs mainly in the mitochondria, but there also exists an alternative synthesis route for CDP-diacylglycerol that takes place in the endoplasmic reticulum. This second route may supplement this pathway. All membrane-localized enzymes are coloured dark green in the image. First, dihydroxyacetone phosphate (or glycerone phosphate) from glycolysis is used by the cytosolic enzyme glycerol-3-phosphate dehydrogenase [NAD(+)] to synthesize sn-glycerol 3-phosphate. Second, the mitochondrial outer membrane enzyme glycerol-3-phosphate acyltransferase esterifies an acyl-group to the sn-1 position of sn-glycerol 3-phosphate to form 1-acyl-sn-glycerol 3-phosphate (lysophosphatidic acid or LPA). Third, the enzyme 1-acyl-sn-glycerol-3-phosphate acyltransferase converts LPA into phosphatidic acid (PA or 1,2-diacyl-sn-glycerol 3-phosphate) by esterifying an acyl-group to the sn-2 position of the glycerol backbone. PA is then transferred to the inner mitochondrial membrane to continue cardiolipin synthesis. Fourth, magnesium-dependent phosphatidate cytidylyltransferase catalyzes the conversion of PA into CDP-diacylglycerol. Fifth, CDP-diacylglycerol--glycerol-3-phosphate 3-phosphatidyltransferase synthesizes phosphatidylglycerophosphate (PGP). Sixth, phosphatidylglycerophosphatase and protein-tyrosine phosphatase dephosphorylates PGP to form phosphatidylglycerol (PG). Last, cardiolipin synthase catalyzes the synthesis of cardiolipin by transferring a phosphatidyl group from a second CDP-diacylglycerol to PG. It requires a divalent metal cation cofactor.

Reactions among these elements:
1. Dihydroxyacetone phosphate + NADH => Glycerol 3-phosphate + NAD; catalysed by Glycerol-3-phosphate dehydrogenase [NAD(+)], cytoplasmic (Gpd1)
2. Stearidonoyl-CoA + Glycerol 3-phosphate => Coenzyme A + LysoPA(18:4(6Z,9Z,12Z,15Z)/0:0); catalysed by Glycerol-3-phosphate acyltransferase (Gpam)
3. LysoPA(18:4(6Z,9Z,12Z,15Z)/0:0) + Arachidonyl-CoA => Coenzyme A + PA(18:4(6Z,9Z,12Z,15Z)/20:4(5Z,8Z,11Z,14Z)); catalysed by 1-Acyl-sn-glycerol-3-phosphate acyltransferase epsilon

Proteins:
Glycerol-3-phosphate dehydrogenase [NAD(+)], cytoplasmic (Gpd1, P13707); Glycerol-3-phosphate dehydrogenase [NAD(+)], cytoplasmic (Gpd1, Q5DTS5); 1-Acyl-sn-glycerol-3-phosphate acyltransferase epsilon (Agpat5, Q9D1E8); 1-acyl-sn-glycerol-3-phosphate acyltransferase epsilon (Agpat5, Q8CGN6); Phosphatidate cytidylyltransferase 2 (Cds2, Q99L43); Phosphatidate cytidylyltransferase 2 (Cds2, Q6NSU1); CDP-diacylglycerol--glycerol-3-phosphate 3-phosphatidyltransferase, mitochondrial (Pgs1, Q8BHF7); CDP-diacylglycerol--glycerol-3-phosphate 3-phosphatidyltransferase, mitochondrial (Pgs1, Q8R4R7); Phosphatidylglycerophosphatase and protein-tyrosine phosphatase 1 (Ptpmt1, Q66GT5); Phosphatidylglycerophosphatase and protein-tyrosine phosphatase 1 (Ptpmt1, Q9D622); Glycerol-3-phosphate acyltransferase; Cardiolipin synthase

Genes in the diagram:
Gpam, Crls1

Metabolites:
Arachidonyl-CoA; Coenzyme A; Cytidine monophosphate; Cytidine triphosphate; Dihydroxyacetone phosphate; Glycerol 3-phosphate; Hydrogen Ion; LysoPA(18:4(6Z,9Z,12Z,15Z)/0:0); NAD; NADH; PA(18:4(6Z,9Z,12Z,15Z)/20:4(5Z,8Z,11Z,14Z)); PG(16:0/16:0); Phosphate; Pyrophosphate; Stearidonoyl-CoA; Water

References:
PMID 3027100, PMID 3755721, PMID 3015943, PMID 1721057, PMID 16682971, PMID 16141072